Biosynthesis of unsaturated fatty acids in an organism that the file does not name
Subsystem of ecModel_batch_improved (Yeast-Species-GEMs, ec_yHMPu5000034710_Kluyveromyces_dobzhanskii_GEM), a genome-scale metabolic model of an organism that the file does not name. It holds 83 reactions and 9 genes.

reaction | equation | compartment | EC | gene rule | PMID
r_0100: acetyl-CoA C-acyltransferase (palmitoyl-CoA) | 3-oxooctadecanoyl-CoA + CoA → acetyl-CoA + palmitoyl-CoA | peroxisome | 2.3.1.16 | A0A0A8LCC7_9SACH | -
r_0123: acyl-CoA oxidase (hexadecanoyl-CoA) | oxygen + palmitoyl-CoA → hexadec-2-enoyl-CoA + hydrogen peroxide | peroxisome | 1.3.3.6 | A0A0A8LCG2_9SACH | -
r_0847: peroxisomal acyl-CoA thioesterase | H2O + palmitoyl-CoA → CoA + H+ + palmitate | peroxisome | 3.1.2.2 | A0A0A8L9G9_9SACH | -
r_0101: acetyl-CoA C-acyltransferase (tetracosanoyl-CoA) | 3-oxohexacosanoyl-CoA + CoA → acetyl-CoA + tetracosanoyl-CoA | peroxisome | 2.3.1.16 | A0A0A8LCC7_9SACH | -
r_2241: acyl-CoA oxidase (tetracosanoyl-CoA) | oxygen + tetracosanoyl-CoA → hydrogen peroxide + trans-tetracos-2-enoyl-CoA | peroxisome | 1.3.3.6 | A0A0A8LCG2_9SACH | -
r_0102: acetyl-CoA C-acyltransferase (myristoyl-CoA) | 3-oxopalmitoyl-CoA + CoA → acetyl-CoA + myristoyl-CoA | peroxisome | 2.3.1.16 | A0A0A8LCC7_9SACH | -
r_0125: acyl-CoA oxidase (tetradecanoyl-CoA) | myristoyl-CoA + oxygen → hydrogen peroxide + trans-tetradec-2-enoyl-CoA | peroxisome | 1.3.3.6 | A0A0A8LCG2_9SACH | -
r_0848: peroxisomal acyl-CoA thioesterase | H2O + myristoyl-CoA → CoA + H+ + myristate | peroxisome | 3.1.2.2 | A0A0A8L9G9_9SACH | -
r_0105: acetyl-CoA C-acyltransferase (lauroyl-CoA) | 3-oxotetradecanoyl-CoA + CoA → acetyl-CoA + lauroyl-CoA | peroxisome | 2.3.1.16 | A0A0A8LCC7_9SACH | -
r_0121: acyl-CoA oxidase (dodecanoyl-CoA) | lauroyl-CoA + oxygen → hydrogen peroxide + trans-dodec-2-enoyl-CoA | peroxisome | 1.3.3.6 | A0A0A8LCG2_9SACH | -
r_0845: peroxisomal acyl-CoA thioesterase | H2O + lauroyl-CoA → CoA + H+ + laurate | peroxisome | 3.1.2.2 | A0A0A8L9G9_9SACH | -
r_0106: acetyl-CoA C-acyltransferase (octanoyl-CoA) | 3-oxodecanoyl-CoA + CoA → acetyl-CoA + octanoyl-CoA | peroxisome | 2.3.1.16 | A0A0A8LCC7_9SACH | -
r_0850: peroxisomal acyl-CoA thioesterase | H2O + octanoyl-CoA → CoA + H+ + octanoate | peroxisome | 3.1.2.2 | A0A0A8L9G9_9SACH | -
r_2238: acyl-CoA oxidase (octanoyl-CoA) | octanoyl-CoA + oxygen → hydrogen peroxide + trans-oct-2-enoyl-CoA | peroxisome | 1.3.3.6 | A0A0A8LCG2_9SACH | -
r_0107: acetyl-CoA C-acyltransferase (decanoyl-CoA) | 3-oxolauroyl-CoA + CoA → acetyl-CoA + decanoyl-CoA | peroxisome | 2.3.1.16 | A0A0A8LCC7_9SACH | -
r_0120: acyl-CoA oxidase (decanoyl-CoA) | decanoyl-CoA + oxygen → hydrogen peroxide + trans-dec-2-enoyl-CoA | peroxisome | 1.3.3.6 | A0A0A8LCG2_9SACH | -
r_0844: peroxisomal acyl-CoA thioesterase | decanoyl-CoA + H2O → CoA + decanoate + H+ | peroxisome | 3.1.2.2 | A0A0A8L9G9_9SACH | -
r_0122: acyl-CoA oxidase (hexacosanoyl-CoA) | hexacosanoyl-CoA + oxygen → hydrogen peroxide + trans-hexacos-2-enoyl-CoA | peroxisome | 1.3.3.6 | A0A0A8LCG2_9SACH | -
r_2145: 3-oxoacyl-ACP reductase (3-hydroxybutanoyl-ACP) | H+ + NADPH + acetoacetyl-ACP → NADP(+) + 3-hydroxybutanoyl-ACP | mitochondrion | 1.1.1.100 | A0A0A8LAY0_9SACH | -
r_2146: 3-oxoacyl-ACP reductase (3-hydroxyhexanoyl-ACP) | H+ + NADPH + 3-oxo-hexanoyl-ACP → NADP(+) + 3-hydroxyhexanoyl-ACP | mitochondrion | 1.1.1.100 | A0A0A8LAY0_9SACH | -
r_2147: 3-oxoacyl-ACP reductase (3-hydroxyoctanoyl-ACP) | H+ + NADPH + 3-oxo-octanoyl-ACP → NADP(+) + 3-hydroxyoctanoyl-ACP | mitochondrion | 1.1.1.100 | A0A0A8LAY0_9SACH | -
r_2234: peroxisomal acyl-CoA thioesterase (16:1) | H2O + palmitoleoyl-CoA(4-) → CoA + H+ + palmitoleate | peroxisome | 3.1.2.2 | A0A0A8L9G9_9SACH | -
r_2235: peroxisomal acyl-CoA thioesterase (18:1) | H2O + oleoyl-CoA → CoA + H+ + oleate | peroxisome | 3.1.2.2 | A0A0A8L9G9_9SACH | -
r_2242: acyl-CoA oxidase (palmitoleoyl-CoA) | oxygen + palmitoleoyl-CoA(4-) → hydrogen peroxide + trans-2,cis-9-hexadecadienoyl-CoA | peroxisome | 1.3.3.6 | A0A0A8LCG2_9SACH | -
r_2245: acyl-CoA oxidase (oleoyl-CoA) | oleoyl-CoA + oxygen → hydrogen peroxide + trans-2,cis-9-octadecadienoyl-CoA | peroxisome | 1.3.3.6 | A0A0A8LCG2_9SACH | -
r_2283: acetyl-CoA C-acyltransferase (acetyl-CoA) | CoA + acetoacetyl-CoA → 2 acetyl-CoA | peroxisome | 2.3.1.16 | A0A0A8LCC7_9SACH | -
r_2284: acetyl-CoA C-acyltransferase (butanoyl-CoA) | CoA + 3-oxohexanoyl-CoA → acetyl-CoA + butanoyl-CoA | peroxisome | 2.3.1.16 | A0A0A8LCC7_9SACH | -
r_2232: peroxisomal acyl-CoA thioesterase (4:0) | H2O + butanoyl-CoA → CoA + H+ + butyrate | peroxisome | 3.1.2.2 | A0A0A8L9G9_9SACH | -
r_2236: acyl-CoA oxidase (butanoyl-CoA) | oxygen + butanoyl-CoA → hydrogen peroxide + but-2-enoyl-CoA | peroxisome | 1.3.3.6 | A0A0A8LCG2_9SACH | -
r_2285: acetyl-CoA C-acyltransferase (hexanoyl-CoA) | CoA + 3-oxooctanoyl-CoA → acetyl-CoA + hexanoyl-CoA | peroxisome | 2.3.1.16 | A0A0A8LCC7_9SACH | -
r_2233: peroxisomal acyl-CoA thioesterase (6:0) | H2O + hexanoyl-CoA → CoA + H+ + hexanoate | peroxisome | 3.1.2.2 | A0A0A8L9G9_9SACH | -
r_2237: acyl-CoA oxidase (hexanoyl-CoA) | oxygen + hexanoyl-CoA → hydrogen peroxide + trans-hex-2-enoyl-CoA | peroxisome | 1.3.3.6 | A0A0A8LCG2_9SACH | -
r_2286: acetyl-CoA C-acyltransferase (stearoyl-CoA) | CoA + 3-oxoicosanoyl-CoA → acetyl-CoA + stearoyl-CoA | peroxisome | 2.3.1.16 | A0A0A8LCC7_9SACH | -
r_0124: acyl-CoA oxidase (octadecanoyl-CoA) | oxygen + stearoyl-CoA → hydrogen peroxide + trans-octadec-2-enoyl-CoA | peroxisome | 1.3.3.6 | A0A0A8LCG2_9SACH | -
r_0849: peroxisomal acyl-CoA thioesterase | H2O + stearoyl-CoA → CoA + H+ + stearate | peroxisome | 3.1.2.2 | A0A0A8L9G9_9SACH | -
r_2287: acetyl-CoA C-acyltransferase (icosanoyl-CoA) | CoA + 3-oxodocosanoyl-CoA → acetyl-CoA + icosanoyl-CoA | peroxisome | 2.3.1.16 | A0A0A8LCC7_9SACH | -
r_2239: acyl-CoA oxidase (icosanoyl-CoA) | oxygen + icosanoyl-CoA → hydrogen peroxide + trans-icos-2-enoyl-CoA | peroxisome | 1.3.3.6 | A0A0A8LCG2_9SACH | -
r_2288: acetyl-CoA C-acyltransferase (docosanoyl-CoA) | CoA + 3-oxotetracosanoyl-CoA → acetyl-CoA + docosanoyl-CoA | peroxisome | 2.3.1.16 | A0A0A8LCC7_9SACH | -
r_2240: acyl-CoA oxidase (docosanoyl-CoA) | oxygen + docosanoyl-CoA → hydrogen peroxide + trans-docos-2-enoyl-CoA | peroxisome | 1.3.3.6 | A0A0A8LCG2_9SACH | -
r_2289: acetyl-CoA C-acyltransferase (cis-tetradec-7-enoyl-CoA) | CoA + 3-oxo-cis-hexadec-9-enoyl-CoA → acetyl-CoA + cis-tetradec-7-enoyl-CoA | peroxisome | 2.3.1.16 | A0A0A8LCC7_9SACH | -
r_2243: acyl-CoA oxidase (cis-tetradec-7-enoyl-CoA) | oxygen + cis-tetradec-7-enoyl-CoA → hydrogen peroxide + trans-2,cis-7-tetradecadienoyl-CoA | peroxisome | 1.3.3.6 | A0A0A8LCG2_9SACH | -
r_2290: acetyl-CoA C-acyltransferase (cis-dodec-5-enoyl-CoA) | CoA + 3-oxo-cis-tetradec-7-enoyl-CoA → acetyl-CoA + cis-dodec-5-enoyl-CoA | peroxisome | 2.3.1.16 | A0A0A8LCC7_9SACH | -
r_2244: acyl-CoA oxidase (cis-dodec-5-enoyl-CoA) | oxygen + cis-dodec-5-enoyl-CoA → hydrogen peroxide + trans-2,cis-5-dodecadienoyl-CoA | peroxisome | 1.3.3.6 | A0A0A8LCG2_9SACH | -
r_2291: acetyl-CoA C-acyltransferase (cis-dec-3-enoyl-CoA) | CoA + 3-oxo-cis-dodec-5-enoyl-CoA → acetyl-CoA + cis-dec-3-enoyl-CoA | peroxisome | 2.3.1.16 | A0A0A8LCC7_9SACH | -
r_2292: acetyl-CoA C-acyltransferase (cis-hexadec-7-enoyl-CoA) | CoA + 3-oxo-cis-octadec-9-enoyl-CoA → acetyl-CoA + cis-hexadec-7-enoyl-CoA | peroxisome | 2.3.1.16 | A0A0A8LCC7_9SACH | -
r_2246: acyl-CoA oxidase (cis-hexadec-7-enoyl-CoA) | oxygen + cis-hexadec-7-enoyl-CoA → hydrogen peroxide + trans-2,cis-7-hexadecadienoyl-CoA | peroxisome | 1.3.3.6 | A0A0A8LCG2_9SACH | -
r_2293: acetyl-CoA C-acyltransferase (cis-tetradec-5-enoyl-CoA) | CoA + 3-oxo-cis-hexadec-7-enoyl-CoA → acetyl-CoA + cis-tetradec-5-enoyl-CoA | peroxisome | 2.3.1.16 | A0A0A8LCC7_9SACH | -
r_2247: acyl-CoA oxidase (cis-tetradec-5-enoyl-CoA) | oxygen + cis-tetradec-5-enoyl-CoA → hydrogen peroxide + trans-2,cis-5-tetradecadienoyl-CoA | peroxisome | 1.3.3.6 | A0A0A8LCG2_9SACH | -
r_2294: acetyl-CoA C-acyltransferase (cis-dodec-3-enoyl-CoA) | CoA + 3-oxo-cis-tetradec-5-enoyl-CoA → acetyl-CoA + cis-dodec-3-enoyl-CoA | peroxisome | 2.3.1.16 | A0A0A8LCC7_9SACH | -
r_2175: trans-2-enoyl-CoA reductase (n-C14:0CoA) | H+ + NADPH + trans-tetradec-2-enoyl-CoA → myristoyl-CoA + NADP(+) | endoplasmic reticulum membrane | 1.3.1.93 | A0A0A8L1V5_9SACH | -
r_2176: trans-2-enoyl-CoA reductase (n-C16:0CoA) | H+ + NADPH + trans-hexadec-2-enoyl-CoA → palmitoyl-CoA + NADP(+) | endoplasmic reticulum membrane | 1.3.1.93 | A0A0A8L1V5_9SACH | -
r_2156No1: elongase II (3-oxooctadecanoyl-CoA) (No1) | malonyl-CoA [endoplasmic reticulum membrane] + H+ [endoplasmic reticulum membrane] + palmitoyl-CoA [endoplasmic reticulum membrane] + 3.8052e-05 prot_A0A0A8L3X9 [cytoplasm] → CO2 [endoplasmic reticulum membrane] + CoA [endoplasmic reticulum membrane] + 3-oxooctadecanoyl-CoA [endoplasmic reticulum membrane] | several | - | A0A0A8L3X9_9SACH | -
r_2182No1: palmitoyl-CoA desaturase (n-C16:0CoA -> n-C16:1CoA), ER membrane (No1) | H+ [endoplasmic reticulum membrane] + palmitoyl-CoA [endoplasmic reticulum membrane] + oxygen [endoplasmic reticulum membrane] + NADH [endoplasmic reticulum membrane] + 0.00055556 prot_A0A0A8L8H5 [cytoplasm] → 2 H2O [endoplasmic reticulum membrane] + palmitoleoyl-CoA(4-) [endoplasmic reticulum membrane] + NAD [endoplasmic reticulum membrane] | several | - | A0A0A8L8H5_9SACH | -
r_2177: trans-2-enoyl-CoA reductase (n-C18:0CoA) | H+ + NADPH + trans-octadec-2-enoyl-CoA → stearoyl-CoA + NADP(+) | endoplasmic reticulum membrane | 1.3.1.93 | A0A0A8L1V5_9SACH | -
arm_r_2157: elongase II or III (3-oxoicosanoyl-CoA) (arm) | malonyl-CoA + H+ + stearoyl-CoA → pmet_r_2157 | endoplasmic reticulum membrane | - | A0A0A8L3X9_9SACH or A0A0A8L2H0_9SACH | -
r_2157No1: elongase II or III (3-oxoicosanoyl-CoA) (No1) | 3.8052e-05 prot_A0A0A8L3X9 [cytoplasm] + pmet_r_2157 [endoplasmic reticulum membrane] → CO2 [endoplasmic reticulum membrane] + CoA [endoplasmic reticulum membrane] + 3-oxoicosanoyl-CoA [endoplasmic reticulum membrane] | several | - | A0A0A8L3X9_9SACH | -
r_2157No2: elongase II or III (3-oxoicosanoyl-CoA) (No2) | pmet_r_2157 [endoplasmic reticulum membrane] + 3.8052e-05 prot_A0A0A8L2H0 [cytoplasm] → CO2 [endoplasmic reticulum membrane] + CoA [endoplasmic reticulum membrane] + 3-oxoicosanoyl-CoA [endoplasmic reticulum membrane] | several | - | A0A0A8L2H0_9SACH | -
r_2183No1: stearoyl-CoA desaturase (n-C18:0CoA -> n-C18:1CoA), ER membrane (No1) | H+ [endoplasmic reticulum membrane] + stearoyl-CoA [endoplasmic reticulum membrane] + oxygen [endoplasmic reticulum membrane] + NADH [endoplasmic reticulum membrane] + 0.00079365 prot_A0A0A8L8H5 [cytoplasm] → 2 H2O [endoplasmic reticulum membrane] + NAD [endoplasmic reticulum membrane] + oleoyl-CoA [endoplasmic reticulum membrane] | several | - | A0A0A8L8H5_9SACH | -
r_2178: trans-2-enoyl-CoA reductase (n-C20:0CoA) | H+ + NADPH + trans-icos-2-enoyl-CoA → icosanoyl-CoA + NADP(+) | endoplasmic reticulum membrane | 1.3.1.93 | A0A0A8L1V5_9SACH | -
arm_r_2158: elongase II or III (3-oxodocosanoyl-CoA) (arm) | malonyl-CoA + H+ + icosanoyl-CoA → pmet_r_2158 | endoplasmic reticulum membrane | - | A0A0A8L3X9_9SACH or A0A0A8L2H0_9SACH | -
r_2158No1: elongase II or III (3-oxodocosanoyl-CoA) (No1) | 3.8052e-05 prot_A0A0A8L3X9 [cytoplasm] + pmet_r_2158 [endoplasmic reticulum membrane] → CO2 [endoplasmic reticulum membrane] + CoA [endoplasmic reticulum membrane] + 3-oxodocosanoyl-CoA [endoplasmic reticulum membrane] | several | - | A0A0A8L3X9_9SACH | -
r_2158No2: elongase II or III (3-oxodocosanoyl-CoA) (No2) | 3.8052e-05 prot_A0A0A8L2H0 [cytoplasm] + pmet_r_2158 [endoplasmic reticulum membrane] → CO2 [endoplasmic reticulum membrane] + CoA [endoplasmic reticulum membrane] + 3-oxodocosanoyl-CoA [endoplasmic reticulum membrane] | several | - | A0A0A8L2H0_9SACH | -
r_2179: trans-2-enoyl-CoA reductase (n-C22:0CoA) | H+ + NADPH + trans-docos-2-enoyl-CoA → docosanoyl-CoA + NADP(+) | endoplasmic reticulum membrane | 1.3.1.93 | A0A0A8L1V5_9SACH | -
arm_r_2159: elongase II or III (3-oxotetracosanoyl-CoA) (arm) | malonyl-CoA + H+ + docosanoyl-CoA → pmet_r_2159 | endoplasmic reticulum membrane | - | A0A0A8L3X9_9SACH or A0A0A8L2H0_9SACH | -
r_2159No1: elongase II or III (3-oxotetracosanoyl-CoA) (No1) | 3.8052e-05 prot_A0A0A8L3X9 [cytoplasm] + pmet_r_2159 [endoplasmic reticulum membrane] → CO2 [endoplasmic reticulum membrane] + CoA [endoplasmic reticulum membrane] + 3-oxotetracosanoyl-CoA [endoplasmic reticulum membrane] | several | - | A0A0A8L3X9_9SACH | -
r_2159No2: elongase II or III (3-oxotetracosanoyl-CoA) (No2) | 3.8052e-05 prot_A0A0A8L2H0 [cytoplasm] + pmet_r_2159 [endoplasmic reticulum membrane] → CO2 [endoplasmic reticulum membrane] + CoA [endoplasmic reticulum membrane] + 3-oxotetracosanoyl-CoA [endoplasmic reticulum membrane] | several | - | A0A0A8L2H0_9SACH | -
r_2180: trans-2-enoyl-CoA reductase (n-C24:0CoA) | H+ + NADPH + trans-tetracos-2-enoyl-CoA → tetracosanoyl-CoA + NADP(+) | endoplasmic reticulum membrane | 1.3.1.93 | A0A0A8L1V5_9SACH | -
r_2160No1: elongase III (3-oxohexacosanoyl-CoA) (No1) | malonyl-CoA [endoplasmic reticulum membrane] + H+ [endoplasmic reticulum membrane] + tetracosanoyl-CoA [endoplasmic reticulum membrane] + 3.8052e-05 prot_A0A0A8L2H0 [cytoplasm] → CO2 [endoplasmic reticulum membrane] + CoA [endoplasmic reticulum membrane] + 3-oxohexacosanoyl-CoA [endoplasmic reticulum membrane] | several | - | A0A0A8L2H0_9SACH | -
r_2181: trans-2-enoyl-CoA reductase (n-C26:0CoA) | H+ + NADPH + trans-hexacos-2-enoyl-CoA → NADP(+) + hexacosanoyl-CoA | endoplasmic reticulum membrane | 1.3.1.93 | A0A0A8L1V5_9SACH | -
r_2168No1: B-hydroxyacyl-CoA dehydratase (trans-tetradec-2-enoyl-CoA) (No1) | (S)-3-hydroxytetradecanoyl-CoA [endoplasmic reticulum membrane] + 1.382e-10 prot_A0A0A8LD24 [cytoplasm] → H2O [endoplasmic reticulum membrane] + trans-tetradec-2-enoyl-CoA [endoplasmic reticulum membrane] | several | - | A0A0A8LD24_9SACH | -
r_2168_REVNo1: B-hydroxyacyl-CoA dehydratase (trans-tetradec-2-enoyl-CoA) (reversible) (No1) | H2O [endoplasmic reticulum membrane] + trans-tetradec-2-enoyl-CoA [endoplasmic reticulum membrane] + 1.382e-10 prot_A0A0A8LD24 [cytoplasm] → (S)-3-hydroxytetradecanoyl-CoA [endoplasmic reticulum membrane] | several | - | A0A0A8LD24_9SACH | -
r_2169No1: B-hydroxyacyl-CoA dehydratase (trans-hexadec-2-enoyl-CoA) (No1) | (S)-3-hydroxypalmitoyl-CoA [endoplasmic reticulum membrane] + 1.382e-10 prot_A0A0A8LD24 [cytoplasm] → H2O [endoplasmic reticulum membrane] + trans-hexadec-2-enoyl-CoA [endoplasmic reticulum membrane] | several | - | A0A0A8LD24_9SACH | -
r_2169_REVNo1: B-hydroxyacyl-CoA dehydratase (trans-hexadec-2-enoyl-CoA) (reversible) (No1) | H2O [endoplasmic reticulum membrane] + trans-hexadec-2-enoyl-CoA [endoplasmic reticulum membrane] + 1.382e-10 prot_A0A0A8LD24 [cytoplasm] → (S)-3-hydroxypalmitoyl-CoA [endoplasmic reticulum membrane] | several | - | A0A0A8LD24_9SACH | -
r_2170No1: B-hydroxyacyl-CoA dehydratase (trans-octadec-2-enoyl-CoA) (No1) | 3-hydroxyoctadecanoyl-CoA [endoplasmic reticulum membrane] + 1.382e-10 prot_A0A0A8LD24 [cytoplasm] → H2O [endoplasmic reticulum membrane] + trans-octadec-2-enoyl-CoA [endoplasmic reticulum membrane] | several | - | A0A0A8LD24_9SACH | -
r_2170_REVNo1: B-hydroxyacyl-CoA dehydratase (trans-octadec-2-enoyl-CoA) (reversible) (No1) | H2O [endoplasmic reticulum membrane] + trans-octadec-2-enoyl-CoA [endoplasmic reticulum membrane] + 1.382e-10 prot_A0A0A8LD24 [cytoplasm] → 3-hydroxyoctadecanoyl-CoA [endoplasmic reticulum membrane] | several | - | A0A0A8LD24_9SACH | -
r_2171No1: B-hydroxyacyl-CoA dehydratase (trans-icos-2-enoyl-CoA) (No1) | 3-hydroxyicosanoyl-CoA [endoplasmic reticulum membrane] + 1.382e-10 prot_A0A0A8LD24 [cytoplasm] → H2O [endoplasmic reticulum membrane] + trans-icos-2-enoyl-CoA [endoplasmic reticulum membrane] | several | - | A0A0A8LD24_9SACH | -
r_2171_REVNo1: B-hydroxyacyl-CoA dehydratase (trans-icos-2-enoyl-CoA) (reversible) (No1) | H2O [endoplasmic reticulum membrane] + trans-icos-2-enoyl-CoA [endoplasmic reticulum membrane] + 1.382e-10 prot_A0A0A8LD24 [cytoplasm] → 3-hydroxyicosanoyl-CoA [endoplasmic reticulum membrane] | several | - | A0A0A8LD24_9SACH | -
r_2172No1: B-hydroxyacyl-CoA dehydratase (trans-docos-2-enoyl-CoA) (No1) | 3-hydroxydocosanoyl-CoA [endoplasmic reticulum membrane] + 1.382e-10 prot_A0A0A8LD24 [cytoplasm] → H2O [endoplasmic reticulum membrane] + trans-docos-2-enoyl-CoA [endoplasmic reticulum membrane] | several | - | A0A0A8LD24_9SACH | -
r_2172_REVNo1: B-hydroxyacyl-CoA dehydratase (trans-docos-2-enoyl-CoA) (reversible) (No1) | H2O [endoplasmic reticulum membrane] + trans-docos-2-enoyl-CoA [endoplasmic reticulum membrane] + 1.382e-10 prot_A0A0A8LD24 [cytoplasm] → 3-hydroxydocosanoyl-CoA [endoplasmic reticulum membrane] | several | - | A0A0A8LD24_9SACH | -
r_2173No1: B-hydroxyacyl-CoA dehydratase (trans-tetracos-2-enoyl-CoA) (No1) | 3-hydroxytetracosanoyl-CoA [endoplasmic reticulum membrane] + 1.382e-10 prot_A0A0A8LD24 [cytoplasm] → H2O [endoplasmic reticulum membrane] + trans-tetracos-2-enoyl-CoA [endoplasmic reticulum membrane] | several | - | A0A0A8LD24_9SACH | -
r_2173_REVNo1: B-hydroxyacyl-CoA dehydratase (trans-tetracos-2-enoyl-CoA) (reversible) (No1) | H2O [endoplasmic reticulum membrane] + trans-tetracos-2-enoyl-CoA [endoplasmic reticulum membrane] + 1.382e-10 prot_A0A0A8LD24 [cytoplasm] → 3-hydroxytetracosanoyl-CoA [endoplasmic reticulum membrane] | several | - | A0A0A8LD24_9SACH | -
r_2174No1: B-hydroxyacyl-CoA dehydratase (trans-hexacos-2-enoyl-CoA) (No1) | (S)-3-hydroxyhexacosanoyl-CoA [endoplasmic reticulum membrane] + 1.382e-10 prot_A0A0A8LD24 [cytoplasm] → H2O [endoplasmic reticulum membrane] + trans-hexacos-2-enoyl-CoA [endoplasmic reticulum membrane] | several | - | A0A0A8LD24_9SACH | -
r_2174_REVNo1: B-hydroxyacyl-CoA dehydratase (trans-hexacos-2-enoyl-CoA) (reversible) (No1) | H2O [endoplasmic reticulum membrane] + trans-hexacos-2-enoyl-CoA [endoplasmic reticulum membrane] + 1.382e-10 prot_A0A0A8LD24 [cytoplasm] → (S)-3-hydroxyhexacosanoyl-CoA [endoplasmic reticulum membrane] | several | - | A0A0A8LD24_9SACH | -

Genes: A0A0A8LCC7_9SACH, A0A0A8LCG2_9SACH, A0A0A8L9G9_9SACH, A0A0A8LAY0_9SACH, A0A0A8L1V5_9SACH, A0A0A8L3X9_9SACH, A0A0A8L2H0_9SACH, A0A0A8LD24_9SACH, A0A0A8L8H5_9SACH